Fatty Acid Degradation in Rickettsia japonica
Subsystem of 35790.36 (emmamglass/PATHGENN), a genome-scale metabolic model of Rickettsia japonica. It holds 4 reactions and 5 genes.
The model file names no subsystems; reactions are grouped by the subsystem or pathway that their identifiers have in BiGG, VMH, KEGG or MetaCyc, so a group may be only a fragment of its pathway.
Identifiers like rhe:Rh054_06225 are KEGG genes, often of other species, which seem to stand in for this genome's matching genes.

1. Acetyl-Coa C-Acyltransferase, Putative / 3-Ketoacyl-Coa Thiolase, Putative, EC 2.3.1.9
   2 Acetyl-CoA <-> CoA + Acetoacetyl-CoA  (cytosol)
   Genes: rhe:Rh054_06225

2. Long-Chain-3-Hydroxyacyl-Coa Dehydrogenase, EC 1.1.1.211, 1.1.1.35
   NAD + (S)-3-Hydroxybutyryl-CoA <-> NADH + H+ + Acetoacetyl-CoA  (cytosol)
   Genes: rfe:RF_0890 or ram:MCE_04950 or cpau:EHF44_27625

3. Probable Enoyl-Coa Hydratase/Isomerase, EC 4.2.1.-, 4.2.1.17, 4.2.1.55
   Crotonyl-CoA + H2O <-> (S)-3-Hydroxybutyryl-CoA  (cytosol)
   Genes: dex:HWD60_13890 or rfe:RF_0890 or ram:MCE_04950

4. (S)-3-Hydroxybutanoyl-CoA 3-epimerase, EC 5.1.2.3
   (S)-3-Hydroxybutyryl-CoA <-> (R)-3-Hydroxybutanoyl-CoA  (cytosol)
   Genes: rfe:RF_0890 or ram:MCE_04950